Transport, extracellular in Cloacibacterium normanense DSM 15886
Subsystem of EMBL GEMs Cloacibacterium normanense DSM 15886, a genome-scale metabolic model of Cloacibacterium normanense DSM 15886. It holds 36 reactions and 14 genes.
The model file names no subsystems; reactions are grouped by the subsystem or pathway that their identifiers have in BiGG, VMH, KEGG or MetaCyc, so a group may be only a fragment of its pathway.

1. Acetaldehyde reversible transport
   Acetaldehyde [extracellular space] <=> Acetaldehyde [cytosol]
   Genes: none (spontaneous)

2. 2 oxoglutarate reversible transport via symport
   2-Oxoglutarate [extracellular space] + H+ [extracellular space] <=> 2-Oxoglutarate [cytosol] + H+ [cytosol]
   Genes: EB819_RS06055

3. L arganine reversible transport via proton symport
   L-Arginine [extracellular space] + H+ [extracellular space] => L-Arginine [cytosol] + H+ [cytosol]
   Genes: EB819_RS04215

4. Benzoate transport (diffusion)
   Benzoate [extracellular space] <=> Benzoate [cytosol]
   Genes: none (spontaneous)

5. CO2 transporter via diffusion
   CO2 [extracellular space] <=> CO2 [cytosol]
   Genes: none (spontaneous)

6. Deoxyadenosine transport in via proton symport
   Deoxyadenosine [extracellular space] + H+ [extracellular space] => Deoxyadenosine [cytosol] + H+ [cytosol]
   Genes: EB819_RS05020

7. Deoxycytidine transport in via proton symport
   Deoxycytidine [extracellular space] + H+ [extracellular space] => Deoxycytidine [cytosol] + H+ [cytosol]
   Genes: EB819_RS05020

8. Deoxyguanosine transport in via proton symport
   Deoxyguanosine [extracellular space] + H+ [extracellular space] => Deoxyguanosine [cytosol] + H+ [cytosol]
   Genes: EB819_RS05020

9. Deoxyinosine transport in via proton symport
   Deoxyinosine [extracellular space] + H+ [extracellular space] => Deoxyinosine [cytosol] + H+ [cytosol]
   Genes: EB819_RS05020

10. D lactate transport via proton symport
   H+ [extracellular space] + D-Lactate [extracellular space] <=> H+ [cytosol] + D-Lactate [cytosol]

11. Deoxyribose transport via ABC system
   ATP [cytosol] + H2O [cytosol] + Deoxyribose [extracellular space] => ADP [cytosol] + H+ [cytosol] + Phosphate [cytosol] + Deoxyribose [cytosol]

12. Deoxyuridine transport in via proton symport
   Deoxyuridine [extracellular space] + H+ [extracellular space] => Deoxyuridine [cytosol] + H+ [cytosol]
   Genes: EB819_RS05020

13. D-glucose transport in via proton symport
   D-Glucose [extracellular space] + H+ [extracellular space] => D-Glucose [cytosol] + H+ [cytosol]
   Genes: EB819_RS00485

14. Glyceraldehyde facilitated diffusion
   D-Glyceraldehyde [extracellular space] <=> D-Glyceraldehyde [cytosol]
   Genes: EB819_RS02645

15. Glycolate transport via proton symport, reversible
   Glycolate [extracellular space] + H+ [extracellular space] <=> Glycolate [cytosol] + H+ [cytosol]

16. Glycerol transport via channel
   Glycerol [cytosol] <=> Glycerol [extracellular space]
   Genes: EB819_RS02645

17. Guanosine transport in via proton symport
   Guanosine [extracellular space] + H+ [extracellular space] => Guanosine [cytosol] + H+ [cytosol]
   Genes: EB819_RS05020

18. Glutathione transport
   Reduced glutathione [extracellular space] => Reduced glutathione [cytosol]

19. H2O transport via diffusion
   H2O [extracellular space] <=> H2O [cytosol]
   Genes: none (spontaneous)

20. H2St
   Hydrogen sulfide [extracellular space] <=> Hydrogen sulfide [cytosol]
   Genes: none (spontaneous)

21. Potassium reversible transport  via proton symport
   H+ [extracellular space] + Potassium [extracellular space] => H+ [cytosol] + Potassium [cytosol]
   Genes: EB819_RS08865

22. Lactose transport via proton symport
   H+ [extracellular space] + Lactose [extracellular space] <=> H+ [cytosol] + Lactose [cytosol]

23. L lactate reversible transport via proton symport
   H+ [extracellular space] + L-Lactate [extracellular space] <=> H+ [cytosol] + L-Lactate [cytosol]

24. Sodium proton antiporter  HNA is 11
   Sodium [cytosol] + H+ [extracellular space] => H+ [cytosol] + Sodium [extracellular space]
   Genes: EB819_RS04725 or EB819_RS09075

25. Ammonia reversible transport
   Ammonium [extracellular space] <=> Ammonium [cytosol]
   Genes: EB819_RS06625 or EB819_RS12475 (can also be spontaneous)

26. O2 transport  diffusion
   O2 [extracellular space] <=> O2 [cytosol]
   Genes: none (spontaneous)

27. Phosphate reversible transport via symport
   H+ [extracellular space] + Phosphate [extracellular space] <=> H+ [cytosol] + Phosphate [cytosol]
   Genes: EB819_RS02500

28. L proline reversible transport via proton symport
   H+ [extracellular space] + L-Proline [extracellular space] <=> H+ [cytosol] + L-Proline [cytosol]
   Genes: EB819_RS06055

29. Putrescine/ornithine antiporter
   Ornithine [cytosol] + Putrescine [extracellular space] <=> Putrescine [cytosol] + Ornithine [extracellular space]
   Genes: EB819_RS05570

30. Pyridoxine transport via diffusion
   Pyridoxine [extracellular space] <=> Pyridoxine [cytosol]

31. Spermidine transport out via proton antiport
   Spermidine [cytosol] + H+ [extracellular space] => H+ [cytosol] + Spermidine [extracellular space]
   Genes: EB819_RS04235

32. Succinate transport via proton symport
   H+ [extracellular space] + Succinate [extracellular space] <=> H+ [cytosol] + Succinate [cytosol]
   Genes: EB819_RS01375

33. Thiamine transport in via proton symport
   H+ [extracellular space] + Thiamin [extracellular space] => H+ [cytosol] + Thiamin [cytosol]

34. Urea transport via facilitate diffusion
   Urea [extracellular space] <=> Urea [cytosol]
   Genes: EB819_RS02645

35. Uridine transport in via proton symport
   H+ [extracellular space] + Uridine [extracellular space] => H+ [cytosol] + Uridine [cytosol]
   Genes: EB819_RS05020

36. Xanthosine transport in via proton symport
   H+ [extracellular space] + Xanthosine [extracellular space] <=> H+ [cytosol] + Xanthosine [cytosol]
   Genes: EB819_RS05020

Genes: EB819_RS06055, EB819_RS04215, EB819_RS05020, EB819_RS00485, EB819_RS02645, EB819_RS08865, EB819_RS04725, EB819_RS09075, EB819_RS06625, EB819_RS12475, EB819_RS02500, EB819_RS05570, EB819_RS04235, EB819_RS01375